Xylene degradation - Pseudomonas sp. KU43P
KEGG pathway pskp00622
Organism: Pseudomonas sp. KU43P (Prokaryotes > Bacteria > other Gammaproteobacteria > Pseudomonas)
Derived from the reference map by orthology, which does not show that the pathway is active here.
Only part of this genome's gene assignments is listed here.
Class: Metabolism > Xenobiotics biodegradation and metabolism

Benzoate degradation, benzoate => catechol / methylbenzoate => methylcatechol (module M00551, complete in this genome)
(1) Benzoate => (1R,6S)-1,6-Dihydroxycyclohexa-2,4-diene-1-carboxylate. Benzoate + NADH + H+ + Oxygen <=> (1R,6S)-1,6-Dihydroxycyclohexa-2,4-diene-1-carboxylate + NAD+ (R05621, EC 1.14.12.10). Catalysed by benzoate/toluate 1,2-dioxygenase subunit alpha: xylX (KU43P_26710); benzoate/toluate 1,2-dioxygenase subunit beta: xylY (KU43P_26700); benzoate/toluate 1,2-dioxygenase reductase component: xylZ (KU43P_26690).
(2) (1R,6S)-1,6-Dihydroxycyclohexa-2,4-diene-1-carboxylate => Catechol. (1R,6S)-1,6-Dihydroxycyclohexa-2,4-diene-1-carboxylate + NAD+ <=> Catechol + NADH + CO2 + H+ (R00813, EC 1.3.1.25). Catalysed by dihydroxycyclohexadiene carboxylate dehydrogenase: xylL (KU43P_26680).
(3) New starting compound: Toluate => cis-1,2-Dihydroxy-4-methylcyclohexa-3,5-diene-1-carboxylate. Toluate + Oxygen + NADH + H+ <=> cis-1,2-Dihydroxy-4-methylcyclohexa-3,5-diene-1-carboxylate + NAD+ (R05290, EC 1.14.12.-). Catalysed by benzoate/toluate 1,2-dioxygenase subunit alpha: xylX; benzoate/toluate 1,2-dioxygenase subunit beta: xylY; benzoate/toluate 1,2-dioxygenase reductase component: xylZ.
(4) cis-1,2-Dihydroxy-4-methylcyclohexa-3,5-diene-1-carboxylate => 4-Methylcatechol. cis-1,2-Dihydroxy-4-methylcyclohexa-3,5-diene-1-carboxylate + NAD+ <=> 4-Methylcatechol + CO2 + NADH + H+ (R05292, EC 1.3.1.67). Catalysed by dihydroxycyclohexadiene carboxylate dehydrogenase: xylL.
(5) New starting compound: o-Toluate => 1,2-Dihydroxy-6-methylcyclohexa-3,5-dienecarboxylate. o-Toluate + Oxygen + NADH + H+ <=> 1,2-Dihydroxy-6-methylcyclohexa-3,5-dienecarboxylate + NAD+ (R05428, EC 1.14.12.-). Catalysed by benzoate/toluate 1,2-dioxygenase subunit alpha: xylX; benzoate/toluate 1,2-dioxygenase subunit beta: xylY; benzoate/toluate 1,2-dioxygenase reductase component: xylZ.
(6) 1,2-Dihydroxy-6-methylcyclohexa-3,5-dienecarboxylate => 2,3-Dihydroxytoluene. 1,2-Dihydroxy-6-methylcyclohexa-3,5-dienecarboxylate + NAD+ <=> 2,3-Dihydroxytoluene + NADH + CO2 + H+ (R05314, EC 1.3.1.68). Catalysed by dihydroxycyclohexadiene carboxylate dehydrogenase: xylL.
(7) New starting compound: m-Methylbenzoate => 1,6-Dihydroxy-5-methylcyclohexa-2,4-dienecarboxylate. m-Methylbenzoate + NADH + Oxygen + H+ <=> 1,6-Dihydroxy-5-methylcyclohexa-2,4-dienecarboxylate + NAD+ (R05665, EC 1.14.12.-). Catalysed by benzoate/toluate 1,2-dioxygenase subunit alpha: xylX; benzoate/toluate 1,2-dioxygenase subunit beta: xylY; benzoate/toluate 1,2-dioxygenase reductase component: xylZ.
(8) 1,6-Dihydroxy-5-methylcyclohexa-2,4-dienecarboxylate => 2,3-Dihydroxytoluene. 1,6-Dihydroxy-5-methylcyclohexa-2,4-dienecarboxylate + NAD+ <=> 2,3-Dihydroxytoluene + CO2 + NADH + H+ (R05309, EC 1.3.1.-). Catalysed by dihydroxycyclohexadiene carboxylate dehydrogenase: xylL.

Further reactions
  2-Hydroxy-2,4-pentadienoate => 4-Hydroxy-2-oxopentanoate. 2-Hydroxy-2,4-pentadienoate + H2O <=> 4-Hydroxy-2-oxopentanoate (R02601, EC 4.2.1.80). Catalysed by 2-keto-4-pentenoate hydratase: mhpD (KU43P_25820).
  4-Hydroxy-2-oxopentanoate => Pyruvate + Acetaldehyde. Acetaldehyde + Pyruvate <=> 4-Hydroxy-2-oxopentanoate (R00750, EC 4.1.3.39). Catalysed by 4-hydroxy 2-oxovalerate aldolase: mhpE_2 (KU43P_25800); 4-hydroxy-2-oxovalerate/4-hydroxy-2-oxohexanoate aldolase: mhpE_1 (KU43P_19460).
  Acetaldehyde <=> Acetyl-CoA. Acetaldehyde + CoA + NAD+ <=> Acetyl-CoA + NADH + H+ (R00228, EC 1.2.1.10). Catalysed by acetaldehyde dehydrogenase: mhpF_2 (KU43P_25810); acetaldehyde/propanal dehydrogenase: mhpF_1 (KU43P_19450).
  4-Hydroxy-2-oxohexanoic acid => Pyruvate + Propanal. Propanal + Pyruvate <=> 4-Hydroxy-2-oxohexanoic acid (R05298, EC 4.1.3.43). Catalysed by 4-hydroxy-2-oxovalerate/4-hydroxy-2-oxohexanoate aldolase: mhpE_1.
  Propanal <=> Propanoyl-CoA. Propanal + NAD+ + CoA <=> Propanoyl-CoA + NADH + H+ (R09097, EC 1.2.1.87). Catalysed by acetaldehyde/propanal dehydrogenase: mhpF_1.
  Toluate => cis-1,2-Dihydroxy-4-methylcyclohexa-3,5-diene-1-carboxylate. Toluate + Oxygen + NADPH + H+ <=> cis-1,2-Dihydroxy-4-methylcyclohexa-3,5-diene-1-carboxylate + NADP+ (R05291, EC 1.14.12.-). Catalysed by benzoate/toluate 1,2-dioxygenase subunit alpha: xylX; benzoate/toluate 1,2-dioxygenase subunit beta: xylY; benzoate/toluate 1,2-dioxygenase reductase component: xylZ.
  cis-1,2-Dihydroxy-4-methylcyclohexa-3,5-diene-1-carboxylate => 4-Methylcatechol. cis-1,2-Dihydroxy-4-methylcyclohexa-3,5-diene-1-carboxylate + NADP+ <=> 4-Methylcatechol + CO2 + NADPH + H+ (R05293, EC 1.3.1.67). Catalysed by dihydroxycyclohexadiene carboxylate dehydrogenase: xylL.

Modules complete in this genome
  Benzoate degradation, benzoate => catechol / methylbenzoate => methylcatechol (M00551)
